YT_bin_37_pep (JianfengLiu1/Biohydrogen_GEMs_iMeta): Tyrosine, Tryptophan, and Phenylalanine Metabolism
Organism: an organism or community that the file does not name
17 reactions and 4 genes.
The model file names no subsystems; reactions are grouped by the subsystem or pathway that their identifiers have in BiGG, VMH, KEGG or MetaCyc, so a group may be only a fragment of its pathway.

- 2-Oxoglutarate + L-Phenylalanine <=> L-Glutamate + Phenylpyruvate in the cytosol. Phenylalanine transaminase (EC 2.6.1.1, 2.6.1.5, 2.6.1.57, 2.6.1.9), encoded by YT_bin_37_GM000996 or YT_bin_37_GM001173.
- 2-Oxoglutarate + L-Tyrosine <=> 3-(4-Hydroxyphenyl)pyruvate + L-Glutamate in the cytosol. Tyrosine transaminase (EC 2.6.1.1, 2.6.1.5, 2.6.1.57, 2.6.1.9), encoded by YT_bin_37_GM000996 or YT_bin_37_GM001173.
- NAD+ + Quinate => 3-Dehydroquinate + H+ + NADH in the cytosol. Quinate dehydrogenase (EC 1.1.1.24, 1.1.1.282), encoded by YT_bin_37_GM001367.
- 3-Dehydroquinate => 3-Dehydroshikimate + H2O in the cytosol. 3-dehydroquinate dehydratase, irreversible (EC 4.2.1.10), encoded by YT_bin_37_GM000940.
- 3-Dehydroshikimate + H+ + NADPH <=> NADP+ + Shikimate in the cytosol. Shikimate dehydrogenase (EC 1.1.1.25, 1.1.1.282), encoded by YT_bin_37_GM001367.
- ATP + Shikimate => ADP + H+ + Shikimate 5-phosphate in the cytosol. Shikimate kinase (EC 2.7.1.71), no gene assigned.
- Phosphoenolpyruvate + Shikimate 5-phosphate <=> 5-O-(1-Carboxyvinyl)-3-phosphoshikimate + Phosphate in the cytosol. 3-phosphoshikimate 1-carboxyvinyltransferase (EC 2.5.1.19), no gene assigned.
- NADP+ + Quinate => 3-Dehydroquinate + H+ + NADPH in the cytosol. Quinate dehydrogenase (NADP), encoded by YT_bin_37_GM001367.
- Anthranilate + 5-Phospho-alpha-D-ribose 1-diphosphate => N-(5-Phospho-D-ribosyl)anthranilate + Diphosphate in the cytosol. Anthranilate phosphoribosyltransferase (EC 2.4.2.18), no gene assigned.
- N-(5-Phospho-D-ribosyl)anthranilate => 1-(2-Carboxyphenylamino)-1-deoxy-D-ribulose 5-phosphate in the cytosol. Phosphoribosylanthranilate isomerase (irreversible) (EC 5.3.1.24), no gene assigned.
- 1-(2-Carboxyphenylamino)-1-deoxy-D-ribulose 5-phosphate + H+ => C'-(3-Indolyl)-glycerol 3-phosphate + CO2 + H2O in the cytosol. Indole-3-glycerol-phosphate synthase (EC 4.1.1.48), no gene assigned.
- C'-(3-Indolyl)-glycerol 3-phosphate + L-Serine => Glyceraldehyde 3-phosphate + H2O + L-Tryptophan in the cytosol. Tryptophan synthase (indoleglycerol phosphate) (EC 4.2.1.20), no gene assigned.
- Chorismate => Prephenate in the cytosol. Chorismate mutase (EC 5.4.99.5), no gene assigned.
- H+ + Prephenate => CO2 + H2O + Phenylpyruvate in the cytosol. Prephenate dehydratase (EC 4.2.1.51, 4.2.1.91), no gene assigned.
- NADP+ + Prephenate => 3-(4-Hydroxyphenyl)pyruvate + CO2 + NADPH in the cytosol. Prephenate dehydrogenase  NADP (EC 1.3.1.13), no gene assigned.
- D-Erythrose 4-phosphate + H2O + Phosphoenolpyruvate => 2-Dehydro-3-deoxy-D-arabino-heptonate 7-phosphate + Phosphate in the cytosol. 3-deoxy-D-arabino-heptulosonate 7-phosphate synthetase (EC 2.5.1.54), no gene assigned.
- 2-Dehydro-3-deoxy-D-arabino-heptonate 7-phosphate => 3-Dehydroquinate + Phosphate in the cytosol. 3-dehydroquinate synthase (EC 4.2.3.4), no gene assigned.